Pathway: Fatty acid metabolism - Streptococcus infantarius subsp. infantarius
KEGG pathway sif01212
Organism: Streptococcus infantarius subsp. infantarius (Prokaryotes > Bacteria > Bacilli > Streptococcus)
Derived from the reference map by orthology, which does not show that the pathway is active here.
Class: Pathway map

Fatty acid biosynthesis, elongation (module M00083, complete in this genome):
1) Acetyl-[acyl-carrier protein] + Malonyl-[acyl-carrier protein] => Acetoacetyl-[acp]. Acetyl-[acyl-carrier protein] + Malonyl-[acyl-carrier protein] <=> Acetoacetyl-[acp] + CO2 + Acyl-carrier protein (R04355, EC 2.3.1.179). Catalysed by 3-oxoacyl-[acyl-carrier-protein] synthase II: fabF (Sinf_0320).
2) Acetoacetyl-[acp] => (3R)-3-Hydroxybutanoyl-[acyl-carrier protein]. (3R)-3-Hydroxybutanoyl-[acyl-carrier protein] + NADP+ <=> Acetoacetyl-[acp] + NADPH + H+ (R04533, EC 1.1.1.100). Catalysed by 3-oxoacyl-[acyl-carrier protein] reductase: fabG (Sinf_0319), fabG (Sinf_1465).
3) (3R)-3-Hydroxybutanoyl-[acyl-carrier protein] => But-2-enoyl-[acyl-carrier protein]. (3R)-3-Hydroxybutanoyl-[acyl-carrier protein] <=> But-2-enoyl-[acyl-carrier protein] + H2O (R04428, EC 4.2.1.59). Catalysed by 3-hydroxyacyl-[acyl-carrier-protein] dehydratase: fabZ (Sinf_0322).
4) But-2-enoyl-[acyl-carrier protein] => Butyryl-[acp]. Butyryl-[acp] + NAD+ <=> But-2-enoyl-[acyl-carrier protein] + NADH + H+ (R04429, EC 1.3.1.9). Catalysed by enoyl-[acyl-carrier protein] reductase II: fabK (Sinf_0317).
5) Butyryl-[acp] + Malonyl-[acyl-carrier protein] => 3-Oxohexanoyl-[acp]. Butyryl-[acp] + Malonyl-[acyl-carrier protein] <=> 3-Oxohexanoyl-[acp] + CO2 + Acyl-carrier protein (R04952, EC 2.3.1.179). Catalysed by 3-oxoacyl-[acyl-carrier-protein] synthase II: fabF.
6) 3-Oxohexanoyl-[acp] => (3R)-3-Hydroxyhexanoyl-[acyl-carrier protein]. (3R)-3-Hydroxyhexanoyl-[acyl-carrier protein] + NADP+ <=> 3-Oxohexanoyl-[acp] + NADPH + H+ (R04953, EC 1.1.1.100). Catalysed by 3-oxoacyl-[acyl-carrier protein] reductase: fabG.
7) (3R)-3-Hydroxyhexanoyl-[acyl-carrier protein] => trans-Hex-2-enoyl-[acp]. (3R)-3-Hydroxyhexanoyl-[acyl-carrier protein] <=> trans-Hex-2-enoyl-[acp] + H2O (R04954, EC 4.2.1.59). Catalysed by 3-hydroxyacyl-[acyl-carrier-protein] dehydratase: fabZ.
8) trans-Hex-2-enoyl-[acp] => Hexanoyl-[acp]. Hexanoyl-[acp] + NAD+ <=> trans-Hex-2-enoyl-[acp] + NADH + H+ (R04955, EC 1.3.1.9). Catalysed by enoyl-[acyl-carrier protein] reductase II: fabK.
9) Hexanoyl-[acp] + Malonyl-[acyl-carrier protein] => 3-Oxooctanoyl-[acp]. Hexanoyl-[acp] + Malonyl-[acyl-carrier protein] <=> 3-Oxooctanoyl-[acp] + CO2 + Acyl-carrier protein (R04957, EC 2.3.1.179). Catalysed by 3-oxoacyl-[acyl-carrier-protein] synthase II: fabF.
10) 3-Oxooctanoyl-[acp] => (3R)-3-Hydroxyoctanoyl-[acyl-carrier protein]. (3R)-3-Hydroxyoctanoyl-[acyl-carrier protein] + NADP+ <=> 3-Oxooctanoyl-[acp] + NADPH + H+ (R04536, EC 1.1.1.100). Catalysed by 3-oxoacyl-[acyl-carrier protein] reductase: fabG.
11) (3R)-3-Hydroxyoctanoyl-[acyl-carrier protein] => trans-Oct-2-enoyl-[acp]. (3R)-3-Hydroxyoctanoyl-[acyl-carrier protein] <=> trans-Oct-2-enoyl-[acp] + H2O (R04537, EC 4.2.1.59). Catalysed by 3-hydroxyacyl-[acyl-carrier-protein] dehydratase: fabZ.
12) trans-Oct-2-enoyl-[acp] => Octanoyl-[acp]. Octanoyl-[acp] + NAD+ <=> trans-Oct-2-enoyl-[acp] + NADH + H+ (R04958, EC 1.3.1.9). Catalysed by enoyl-[acyl-carrier protein] reductase II: fabK.
13) Octanoyl-[acp] + Malonyl-[acyl-carrier protein] => 3-Oxodecanoyl-[acp]. Octanoyl-[acp] + Malonyl-[acyl-carrier protein] <=> 3-Oxodecanoyl-[acp] + CO2 + Acyl-carrier protein (R04960, EC 2.3.1.179). Catalysed by 3-oxoacyl-[acyl-carrier-protein] synthase II: fabF.
14) 3-Oxodecanoyl-[acp] => (3R)-3-Hydroxydecanoyl-[acyl-carrier protein]. (3R)-3-Hydroxydecanoyl-[acyl-carrier protein] + NADP+ <=> 3-Oxodecanoyl-[acp] + NADPH (R04534, EC 1.1.1.100). Catalysed by 3-oxoacyl-[acyl-carrier protein] reductase: fabG.
15) (3R)-3-Hydroxydecanoyl-[acyl-carrier protein] => trans-Dec-2-enoyl-[acp]. (3R)-3-Hydroxydecanoyl-[acyl-carrier protein] <=> trans-Dec-2-enoyl-[acp] + H2O (R04535, EC 4.2.1.59). Catalysed by 3-hydroxyacyl-[acyl-carrier-protein] dehydratase: fabZ.
16) trans-Dec-2-enoyl-[acp] => Decanoyl-[acp]. Decanoyl-[acp] + NAD+ <=> trans-Dec-2-enoyl-[acp] + NADH + H+ (R04961, EC 1.3.1.9). Catalysed by enoyl-[acyl-carrier protein] reductase II: fabK.
17) Decanoyl-[acp] + Malonyl-[acyl-carrier protein] => 3-Oxododecanoyl-[acp]. Decanoyl-[acp] + Malonyl-[acyl-carrier protein] <=> 3-Oxododecanoyl-[acp] + CO2 + Acyl-carrier protein (R04963, EC 2.3.1.179). Catalysed by 3-oxoacyl-[acyl-carrier-protein] synthase II: fabF.
18) 3-Oxododecanoyl-[acp] => (3R)-3-Hydroxydodecanoyl-[acyl-carrier protein]. (3R)-3-Hydroxydodecanoyl-[acyl-carrier protein] + NADP+ <=> 3-Oxododecanoyl-[acp] + NADPH + H+ (R04964, EC 1.1.1.100). Catalysed by 3-oxoacyl-[acyl-carrier protein] reductase: fabG.
19) (3R)-3-Hydroxydodecanoyl-[acyl-carrier protein] => trans-Dodec-2-enoyl-[acp]. (3R)-3-Hydroxydodecanoyl-[acyl-carrier protein] <=> trans-Dodec-2-enoyl-[acp] + H2O (R04965, EC 4.2.1.59). Catalysed by 3-hydroxyacyl-[acyl-carrier-protein] dehydratase: fabZ.
20) trans-Dodec-2-enoyl-[acp] => Dodecanoyl-[acyl-carrier protein]. Dodecanoyl-[acyl-carrier protein] + NAD+ <=> trans-Dodec-2-enoyl-[acp] + NADH + H+ (R04724, EC 1.3.1.9). Catalysed by enoyl-[acyl-carrier protein] reductase II: fabK.
21) Dodecanoyl-[acyl-carrier protein] + Malonyl-[acyl-carrier protein] => 3-Oxotetradecanoyl-[acp]. Dodecanoyl-[acyl-carrier protein] + Malonyl-[acyl-carrier protein] <=> 3-Oxotetradecanoyl-[acp] + CO2 + Acyl-carrier protein (R04726, EC 2.3.1.179). Catalysed by 3-oxoacyl-[acyl-carrier-protein] synthase II: fabF.
22) 3-Oxotetradecanoyl-[acp] => (3R)-3-Hydroxytetradecanoyl-[acyl-carrier protein]. (3R)-3-Hydroxytetradecanoyl-[acyl-carrier protein] + NADP+ <=> 3-Oxotetradecanoyl-[acp] + NADPH + H+ (R04566, EC 1.1.1.100). Catalysed by 3-oxoacyl-[acyl-carrier protein] reductase: fabG.
23) (3R)-3-Hydroxytetradecanoyl-[acyl-carrier protein] => trans-Tetradec-2-enoyl-[acp]. (3R)-3-Hydroxytetradecanoyl-[acyl-carrier protein] <=> trans-Tetradec-2-enoyl-[acp] + H2O (R04568, EC 4.2.1.59). Catalysed by 3-hydroxyacyl-[acyl-carrier-protein] dehydratase: fabZ.
24) trans-Tetradec-2-enoyl-[acp] => Tetradecanoyl-[acp]. Tetradecanoyl-[acp] + NAD+ <=> trans-Tetradec-2-enoyl-[acp] + NADH + H+ (R04966, EC 1.3.1.9). Catalysed by enoyl-[acyl-carrier protein] reductase II: fabK.
25) Tetradecanoyl-[acp] + Malonyl-[acyl-carrier protein] => 3-Oxohexadecanoyl-[acp]. Tetradecanoyl-[acp] + Malonyl-[acyl-carrier protein] <=> 3-Oxohexadecanoyl-[acp] + CO2 + Acyl-carrier protein (R04968, EC 2.3.1.179). Catalysed by 3-oxoacyl-[acyl-carrier-protein] synthase II: fabF.
26) 3-Oxohexadecanoyl-[acp] => (3R)-3-Hydroxypalmitoyl-[acyl-carrier protein]. (3R)-3-Hydroxypalmitoyl-[acyl-carrier protein] + NADP+ <=> 3-Oxohexadecanoyl-[acp] + NADPH + H+ (R04543, EC 1.1.1.100). Catalysed by 3-oxoacyl-[acyl-carrier protein] reductase: fabG.
27) (3R)-3-Hydroxypalmitoyl-[acyl-carrier protein] => trans-Hexadec-2-enoyl-[acp]. (3R)-3-Hydroxypalmitoyl-[acyl-carrier protein] <=> trans-Hexadec-2-enoyl-[acp] + H2O (R04544, EC 4.2.1.59). Catalysed by 3-hydroxyacyl-[acyl-carrier-protein] dehydratase: fabZ.
28) trans-Hexadec-2-enoyl-[acp] => Hexadecanoyl-[acp]. Hexadecanoyl-[acp] + NAD+ <=> trans-Hexadec-2-enoyl-[acp] + NADH + H+ (R04969, EC 1.3.1.9). Catalysed by enoyl-[acyl-carrier protein] reductase II: fabK.

Fatty acid biosynthesis, initiation (module M00082, complete in this genome):
1) Acetyl-CoA => Malonyl-CoA. ATP + Acetyl-CoA + HCO3- <=> ADP + Orthophosphate + Malonyl-CoA (R00742, EC 6.4.1.2). Catalysed by acetyl-CoA carboxylase, biotin carboxylase subunit: accC (Sinf_0323); acetyl-CoA carboxylase carboxyl transferase subunit alpha: accA (Sinf_0325); acetyl-CoA carboxylase carboxyl transferase subunit beta: accD (Sinf_0324); acetyl-CoA carboxylase biotin carboxyl carrier protein: accB (Sinf_0321).
2) Malonyl-CoA => Malonyl-[acyl-carrier protein]. Malonyl-CoA + Acyl-carrier protein <=> CoA + Malonyl-[acyl-carrier protein] (R01626, EC 2.3.1.39). Catalysed by [acyl-carrier-protein] S-malonyltransferase: fabD (Sinf_0318).
3) From the substrate of step 1: Acetyl-CoA => Acetyl-[acyl-carrier protein]. Reaction R01624. No gene is listed for this step.
4) Acetyl-[acyl-carrier protein] + Malonyl-[acyl-carrier protein] => Acetoacetyl-[acp]. Reaction R04355 (fabF), as in step 1 of module M00083.
  Alternative to steps 3-4: Acetyl-CoA + Malonyl-[acyl-carrier protein] => Acetoacetyl-[acp]. Acetyl-CoA + Malonyl-[acyl-carrier protein] <=> Acetoacetyl-[acp] + CoA + CO2 (R10707, EC 2.3.1.180). Catalysed by 3-oxoacyl-[acyl-carrier-protein] synthase III: fabH (Sinf_0315).

Further reactions:
  Hexadecanoyl-[acp] => 3-Oxostearoyl-[acp]. Hexadecanoyl-[acp] + Malonyl-[acyl-carrier protein] <=> 3-Oxostearoyl-[acp] + Acyl-carrier protein + CO2 (R07762, EC 2.3.1.179). Catalysed by 3-oxoacyl-[acyl-carrier-protein] synthase II: fabF.
  3-Oxostearoyl-[acp] => (3R)-3-Hydroxyoctadecanoyl-[acyl-carrier protein]. 3-Oxostearoyl-[acp] + NADPH + H+ <=> (3R)-3-Hydroxyoctadecanoyl-[acyl-carrier protein] + NADP+ (R07763, EC 1.1.1.100). Catalysed by 3-oxoacyl-[acyl-carrier protein] reductase: fabG.
  (3R)-3-Hydroxyoctadecanoyl-[acyl-carrier protein] => (2E)-Octadecenoyl-[acp]. (3R)-3-Hydroxyoctadecanoyl-[acyl-carrier protein] <=> (2E)-Octadecenoyl-[acp] + H2O (R07764, EC 2.3.1.-, 4.2.1.-). Catalysed by 3-hydroxyacyl-[acyl-carrier-protein] dehydratase: fabZ.
  (2E)-Octadecenoyl-[acp] => Octadecanoyl-[acyl-carrier protein]. (2E)-Octadecenoyl-[acp] + NADH + H+ <=> Octadecanoyl-[acyl-carrier protein] + NAD+ (R07765, EC 1.3.1.9). Catalysed by enoyl-[acyl-carrier protein] reductase II: fabK.

Modules complete in this genome:
  Fatty acid biosynthesis, initiation (M00082)
  Fatty acid biosynthesis, elongation (M00083)
